A KEGG organism pathway
Organism: Thalassomonas haliotis (Prokaryotes > Bacteria > other Gammaproteobacteria > Thalassomonas)
Derived from the reference map by orthology, which does not show that the pathway is active here.

Reaction sequence 1:
1. Nitrate => Nitrite. Nitrite + Acceptor + H2O <=> Nitrate + Reduced acceptor (R00798, EC 1.7.99.-). Catalysed by assimilatory nitrate reductase catalytic subunit: H3N35_25275; nitrate reductase (cytochrome): napA (H3N35_04645); nitrate reductase (cytochrome), electron transfer subunit: H3N35_04640.
* Alternative to step 1: Nitrate => Nitrite. 2 Ferrocytochrome + Nitrate <=> 2 Ferricytochrome + Nitrite + H2O (R03071, EC 1.9.6.1). Catalysed by nitrate reductase (cytochrome): napA.
2. Nitrite => Nitric oxide. Nitric oxide + H2O + Ferricytochrome c <=> Nitrite + Ferrocytochrome c + H+ (R00783, EC 1.7.2.1). Catalysed by nitrite reductase (NO-forming): H3N35_05365. Alternatively: Nitric oxide + H2O + Oxidized azurin <=> Nitrite + Reduced azurin + H+ (R00785, EC 1.7.2.1). Catalysed by nitrite reductase (NO-forming): H3N35_05365.
3. Nitric oxide => Nitrous oxide. 2 Nitric oxide + 2 Ferrocytochrome c + 2 H+ <=> Nitrous oxide + 2 Ferricytochrome c + H2O (R00294, EC 1.7.2.5). Catalysed by nitric oxide reductase subunit C: H3N35_12665; nitric oxide reductase subunit B: H3N35_08855, H3N35_12670.
4. Nitrous oxide => Nitrogen. Nitrogen + 2 Ferricytochrome c + H2O <=> Nitrous oxide + 2 Ferrocytochrome c + 2 H+ (R02804, EC 1.7.2.4). Catalysed by nitrous-oxide reductase: H3N35_02865.

Further reactions:
* Nitrite => Ammonia. Ammonia + 3 NAD+ + 2 H2O <=> Nitrite + 3 NADH + 3 H+ (R00787, EC 1.7.1.15). Catalysed by nitrite reductase (NADH) large subunit: nirB (H3N35_25265); nitrite reductase (NADH) small subunit: nirD (H3N35_25270).

Name of this pathway: Nitrogen cycle - Thalassomonas haliotis
KEGG pathway that01310
Class: Pathway map

This map is essentially the same as map00910 Nitrogen metabolism, but an emphasis here is how chemical compounds are transformed as a biogeochemical cycle and how different microorganisms are involved in specific transformation processes represented by KEGG module M numbers. They include: nitrogen fixation of converting atmospheric nitrogen to ammonia by diazotrophs, such as Rhizobium and Klebsiella, nitrification or oxidation of ammonia to nitrite and nitrate by denitrifying bacteria, such as Nitrosospira, denitrification or reduction of nitrate ultimately to molecular nitrogen by denitrifying bacteria, such as Pseudomonas, dissimilatory nitrate reduction from nitrate to ammonia by many bacteria including Enterobacteria, and annamox or anaerobic ammonium oxidation for conversion of nitrite and ammonium ion directly to molecular nitrogen by certain Planctomycetota. In the nitrogen cycle, eukaryotes are involved only in the energy-consuming assimilatory nitrate reduction. More details of organism groups responsible for each transformation step can be viewed from Taxonomy mapping.

Modules complete in this genome:
* Denitrification, nitrate => nitrogen (M00529)
* Dissimilatory nitrate reduction, nitrate => ammonia (M00530)
